Cardiolipin Biosynthesis CL(16:0/16:1(9Z)/18:3(9Z,12Z,15Z)/20:0) (SMP0083526, PW084544)

Organism: Caenorhabditis elegans
Category: Metabolic

Steps
1. NADH + Dihydroxyacetone phosphate + Hydrogen Ion => NAD + Glycerol 3-phosphate; catalysed by Glycerol-3-phosphate dehydrogenase [NAD(+)], cytoplasmic (gpdh-2)
2. Palmityl-CoA + Glycerol 3-phosphate => Coenzyme A + LPA(16:0/0:0); catalysed by Probable glycerol-3-phosphate acyltransferase, mitochondrial (acl-6)
3. LPA(16:0/0:0) + Palmitoleyl-CoA => Coenzyme A + PA(16:0/16:1(9Z)); catalysed by Putative 1-acyl-sn-glycerol-3-phosphate acyltransferase acl-1 (acl-1)
4. Transport: PA(16:0/16:1(9Z)) [Mitochondrial Outer Membrane] => PA(16:0/16:1(9Z)) [Mitochondrial Inner Membrane]
5. Cytidine triphosphate + PA(16:0/16:1(9Z)) => CDP-DG(16:0/16:1(9Z)) + Pyrophosphate; catalysed by Phosphatidate cytidylyltransferase (cdgs-1); EC 2.7.7.41
6. CDP-DG(16:0/16:1(9Z)) + Glycerol 3-phosphate => PGP(16:0/16:1(9Z)) + Cytidine monophosphate; catalysed by CDP-diacylglycerol--glycerol-3-phosphate 3-phosphatidyltransferase (pgs-1); EC 2.7.8.5
7. PGP(16:0/16:1(9Z)) + Water => PG(16:0/16:1(9Z)) + Phosphate; catalysed by Uncharacterized protein (F13D11.3)
8. PG(16:0/16:1(9Z)) + CDP-DG(18:3(9Z,12Z,15Z)/20:0) => Cytidine monophosphate + CL(16:0/16:1(9Z)/18:3(9Z,12Z,15Z)/20:0); catalysed by Probable cardiolipin synthase (CMP-forming) (crls-1)

Linked pathways
Glycolysis via Dihydroxyacetone phosphate

Proteins
Probable glycerol-3-phosphate dehydrogenase 2 (gpdh-2, P34517); Probable cardiolipin synthase (CMP-forming) (crls-1, O01916); Uncharacterized protein (F13D11.3, Q19388); CDP-diacylglycerol--glycerol-3-phosphate 3-phosphatidyltransferase (pgs-1, Q9BL79); Phosphatidate cytidylyltransferase (cdgs-1, P53439); Putative 1-acyl-sn-glycerol-3-phosphate acyltransferase acl-1 (acl-1, Q93841); Probable glycerol-3-phosphate acyltransferase, mitochondrial (acl-6, Q22949)

Metabolites
CDP-DG(16:0/16:1(9Z)); CDP-DG(18:3(9Z,12Z,15Z)/20:0); CL(16:0/16:1(9Z)/18:3(9Z,12Z,15Z)/20:0); Coenzyme A; Cytidine monophosphate; Cytidine triphosphate; Dihydroxyacetone phosphate; Glycerol 3-phosphate; Hydrogen Ion; LPA(16:0/0:0); NAD; NADH; PA(16:0/16:1(9Z)); PG(16:0/16:1(9Z)); PGP(16:0/16:1(9Z)); Palmitoleyl-CoA; Palmityl-CoA; Phosphate; Pyrophosphate; Water

Description
Cardiolipin (CL) is an important component of the inner mitochondrial membrane where it constitutes about 20% of the total lipid composition. It is essential for the optimal function of numerous enzymes that are involved in mitochondrial energy metabolism (Wikipedia). Cardiolipin biosynthesis occurs mainly in the mitochondria, but there also exists an alternative synthesis route for CDP-diacylglycerol that takes place in the endoplasmic reticulum. This second route may supplement this pathway. All membrane-localized enzymes are coloured dark green in the image. First, dihydroxyacetone phosphate (or glycerone phosphate) from glycolysis is used by the cytosolic enzyme glycerol-3-phosphate dehydrogenase [NAD(+)] to synthesize sn-glycerol 3-phosphate. Second, the mitochondrial outer membrane enzyme glycerol-3-phosphate acyltransferase esterifies an acyl-group to the sn-1 position of sn-glycerol 3-phosphate to form 1-acyl-sn-glycerol 3-phosphate (lysophosphatidic acid or LPA). Third, the enzyme 1-acyl-sn-glycerol-3-phosphate acyltransferase converts LPA into phosphatidic acid (PA or 1,2-diacyl-sn-glycerol 3-phosphate) by esterifying an acyl-group to the sn-2 position of the glycerol backbone. PA is then transferred to the inner mitochondrial membrane to continue cardiolipin synthesis. Fourth, magnesium-dependent phosphatidate cytidylyltransferase catalyzes the conversion of PA into CDP-diacylglycerol. Fifth, CDP-diacylglycerol--glycerol-3-phosphate 3-phosphatidyltransferase synthesizes phosphatidylglycerophosphate (PGP). Sixth, phosphatidylglycerophosphatase and protein-tyrosine phosphatase dephosphorylates PGP to form phosphatidylglycerol (PG). Last, cardiolipin synthase catalyzes the synthesis of cardiolipin by transferring a phosphatidyl group from a second CDP-diacylglycerol to PG.